One subsystem of filtered-Reactions.tbl (DriesClose/Validation-PaRMMoSaHN), a genome-scale metabolic model of an organism or community that the file does not name: 6 reactions and 3 genes.

- NAD + Glycolate → H+ + Glyoxalate + NADH in the cytosol. Glycolate:NAD+ oxidoreductase (EC 1.1.1.29), encoded by KMAKEL_06915.
- NAD + Glycerate ⇌ H+ + NADH + Hydroxypyruvate in the cytosol. D-Glycerate:NAD+ 2-oxidoreductase (EC 1.1.1.29), encoded by KMAKEL_06915.
- ATP + Glycerate → H+ + ADP + 3-Phosphoglycerate in the cytosol. ATP:(R)-glycerate 3-phosphotransferase (EC 2.7.1.31), encoded by KMAKEL_10725.
- ATP + Glycerate → H+ + ADP + 2-Phospho-D-glycerate in the cytosol. ATP:(R)-glycerate 2-phosphotransferase (EC 2.7.1.31), encoded by KMAKEL_10725.
- H2O + Glycine + 5-10-Methylenetetrahydrofolate ⇌ L-Serine + Tetrahydrofolate in the cytosol. 5,10-Methylenetetrahydrofolate:glycine hydroxymethyltransferase (EC 2.1.2.1), encoded by KMAKEL_02910.
- L-Serine + H4MPT → H2O + Glycine + 5,10-Methylenetetrahydromethanopterin in the cytosol. 5,10-methylenetetrahydromethanopterin:glycine hydroxymethyltransferase (EC 2.1.2.1), encoded by KMAKEL_02910. Closed in the default model.

Subsystem: photorespiration III